bifermentans_gapfilled_from_cdiff_metabolomics_qc (Massachusetts-Host-Microbiome-Center/nmr-cdiff): Fatty acid biosynthesis
Organism: an organism or community that the file does not name
33 reactions.
The model file names no subsystems; reactions are grouped by the subsystem or pathway that their identifiers have in BiGG, VMH, KEGG or MetaCyc, so a group may be only a fragment of its pathway.

- (R)-3-Hydroxyoctanoyl-[acyl-carrier protein] <=> H2O + (2E)-Octenoyl-[acp] in the cytosol. (3R)-3-Hydroxybutanoyl-[acyl-carrier-protein] hydro-lyase (EC 2.3.1.85, 2.3.1.86, 4.2.1.58), no gene assigned.
- NADH + H+ + (2E)-Octenoyl-[acp] => NAD + Octanoyl-ACP in the cytosol. Octanoyl-[acyl-carrier protein]:malonyl-CoA C-acyltransferase(decarboxylating, oxoacyl- and enoyl-reducing) (EC 1.3.1.9, 2.3.1.86), no gene assigned.
- Octanoyl-ACP + Malonyl-acyl-carrierprotein- => CO2 + 3-oxodecanoyl-acp + ACP in the cytosol. Octanoyl-[acyl-carrier protein]:malonyl-[acyl-carrier-protein] C-acyltransferase (decarboxylating) (EC 2.3.1.179, 2.3.1.180, 2.3.1.41), no gene assigned.
- NADP + (R)-3-Hydroxydecanoyl-[acyl-carrier protein] <=> NADPH + H+ + 3-oxodecanoyl-acp in the cytosol. (3R)-3-Hydroxydecanoyl-[acyl-carrier-protein]:NADP+ oxidoreductase (EC 1.1.1.100, 2.3.1.85, 2.3.1.86), no gene assigned.
- CoA + H+ + hexadecanoyl-acp <=> Palmitoyl-CoA + ACP in the cytosol. [Acyl-carrier-protein] acetyltransferase, no gene assigned.
- H+ + Malonyl-CoA + ACP <=> CoA + Malonyl-acyl-carrierprotein- in the cytosol. Malonyl-CoA:[acyl-carrier-protein] S-malonyltransferase (EC 2.3.1.39, 2.3.1.85, 2.3.1.86), no gene assigned.
- Butyryl-ACP + Malonyl-acyl-carrierprotein- => CO2 + 3-Oxohexanoyl-[acp] + ACP in the cytosol. butyryl-[acyl-carrier protein]:malonyl-[acyl-carrier-protein] C-acyltransferase (decarboxylating) (EC 2.3.1.179, 2.3.1.180, 2.3.1.41), no gene assigned.
- NADP + D-3-Hydroxyhexanoyl-[acp] <=> NADPH + 3-Oxohexanoyl-[acp] in the cytosol. (3R)-3-Hydroxyhexanoyl-[acyl-carrier-protein]:NADP+ oxidoreductase (EC 1.1.1.100, 2.3.1.85, 2.3.1.86), no gene assigned.
- Acetyl-CoA + ACP <=> CoA + Acetyl-ACP in the cytosol. acetyl-CoA:[acyl-carrier-protein] S-acetyltransferase (EC 2.3.1.179, 2.3.1.180, 2.3.1.38), no gene assigned.
- Malonyl-acyl-carrierprotein- + Acetyl-ACP => CO2 + Acetoacetyl-ACP + ACP in the cytosol. Acyl-[acyl-carrier-protein]:malonyl-[acyl-carrier-protein] C-acyltransferase (decarboxylating) (EC 2.3.1.179, 2.3.1.180, 2.3.1.41), no gene assigned.
- NADP + (R)-3-Hydroxybutanoyl-[acyl-carrier protein] <=> NADPH + Acetoacetyl-ACP in the cytosol. (3R)-3-Hydroxybutanoyl-[acyl-carrier protein]:NADP+ oxidoreductase (EC 1.1.1.100, 2.3.1.85, 2.3.1.86), no gene assigned.
- H+ + Hexanoyl-ACP + Malonyl-acyl-carrierprotein- => CO2 + 3-oxooctanoyl-acp + ACP in the cytosol. hexanoyl-[acyl-carrier protein]:malonyl-[acyl-carrier-protein] C-acyltransferase (decarboxylating) (EC 2.3.1.179, 2.3.1.180, 2.3.1.41), no gene assigned.
- NADP + (R)-3-Hydroxyoctanoyl-[acyl-carrier protein] <=> NADPH + H+ + 3-oxooctanoyl-acp in the cytosol. (3R)-3-Hydroxyoctanoyl-[acyl-carrier-protein]:NADP+ oxidoreductase (EC 1.1.1.100, 2.3.1.85, 2.3.1.86), no gene assigned.
- Acetyl-CoA + Malonyl-acyl-carrierprotein- => CoA + CO2 + Acetoacetyl-ACP in the cytosol. FabH (EC 2.3.1.180), no gene assigned.
- Decanoyl-ACP + Malonyl-acyl-carrierprotein- => CO2 + 3-oxododecanoyl-acp + ACP in the cytosol. Decanoyl-[acyl-carrier protein]:malonyl-[acyl-carrier-protein] C-acyltransferase (decarboxylating) (EC 2.3.1.179, 2.3.1.180, 2.3.1.41), no gene assigned.
- NADP + D-3-Hydroxydodecanoyl-[acp] <=> NADPH + 3-oxododecanoyl-acp in the cytosol. (3R)-3-Hydroxydodecanoyl-[acyl-carrier-protein]:NADP+ oxidoreductase (EC 1.1.1.100, 2.3.1.85, 2.3.1.86), no gene assigned.
- Dodecanoyl-ACP + Malonyl-acyl-carrierprotein- => CO2 + 3-oxotetradecanoyl-acp + ACP in the cytosol. dodecanoyl-[acyl-carrier-protein]:malonyl-[acyl-carrier-protein] C-acyltransferase (decarboxylating) (EC 2.3.1.179, 2.3.1.180, 2.3.1.41), no gene assigned.
- NADP + HMA <=> NADPH + 3-oxotetradecanoyl-acp in the cytosol. (3R)-3-Hydroxytetradecanoyl-[acyl-carrier-protein]:NADP+ oxidoreductase (EC 1.1.1.100, 2.3.1.85, 2.3.1.86), no gene assigned.
- Myristoyl-ACP + Malonyl-acyl-carrierprotein- => CO2 + 3-oxohexadecanoyl-acp + ACP in the cytosol. Tetradecanoyl-[acyl-carrier protein]:malonyl-[acyl-carrier-protein] C-acyltransferase (decarboxylating) (EC 2.3.1.179, 2.3.1.180, 2.3.1.41), no gene assigned.
- NADP + R-3-hydroxypalmitoyl-acyl-carrierprotein- <=> NADPH + 3-oxohexadecanoyl-acp in the cytosol. (3R)-3-Hydroxypalmitoyl-[acyl-carrier-protein]:NADP+ oxidoreductase (EC 1.1.1.100, 2.3.1.85, 2.3.1.86), no gene assigned.
- (R)-3-Hydroxybutanoyl-[acyl-carrier protein] <=> H2O + But-2-enoyl-[acyl-carrier protein] in the cytosol. (3R)-3-Hydroxybutanoyl-[acyl-carrier-protein] hydro-lyase (EC 4.2.1.58), no gene assigned.
- NADH + 2 H+ + But-2-enoyl-[acyl-carrier protein] => NAD + Butyryl-ACP in the cytosol. Butyryl-[acyl-carrier protein]:malonyl-CoA C-acyltransferase(decarboxylating, oxoacyl- and enoyl-reducing) (EC 1.3.1.9, 2.3.1.86), no gene assigned.
- HMA <=> H2O + (2E)-Tetradecenoyl-[acp] in the cytosol. (3R)-3-Hydroxypalmitoyl-[acyl-carrier-protein] hydro-lyase (EC 2.3.1.85, 2.3.1.86, 4.2.1.59), no gene assigned.
- NADH + 2 H+ + (2E)-Tetradecenoyl-[acp] => NAD + Myristoyl-ACP in the cytosol. Tetradecanoyl-[acyl-carrier protein]:malonyl-CoA C-acyltransferase(decarboxylating, oxoacyl- and enoyl-reducing) (EC 1.3.1.9, 2.3.1.86), no gene assigned.
- D-3-Hydroxyhexanoyl-[acp] <=> H2O + (2E)-Hexenoyl-[acp] in the cytosol. (3R)-3-Hydroxybutanoyl-[acyl-carrier-protein] hydro-lyase (EC 2.3.1.85, 2.3.1.86, 4.2.1.58), no gene assigned.
- NADH + H+ + (2E)-Hexenoyl-[acp] => NAD + Hexanoyl-ACP in the cytosol. Hexanoyl-[acyl-carrier protein]:malonyl-CoA C-acyltransferase(decarboxylating, oxoacyl- and enoyl-reducing) (EC 1.3.1.9, 2.3.1.86), no gene assigned.
- D-3-Hydroxydodecanoyl-[acp] <=> H2O + (2E)-Dodecenoyl-[acp] in the cytosol. (3R)-3-Hydroxybutanoyl-[acyl-carrier-protein] hydro-lyase (EC 2.3.1.85, 2.3.1.86, 4.2.1.58), no gene assigned.
- NADH + 2 H+ + (2E)-Dodecenoyl-[acp] => NAD + Dodecanoyl-ACP in the cytosol. Dodecanoyl-[acyl-carrier protein]:malonyl-CoA C-acyltransferase(decarboxylating, oxoacyl- and enoyl-reducing) (EC 1.3.1.9, 2.3.1.86), no gene assigned.
- ATP + Acetyl-CoA + H2CO3 => ADP + Phosphate + H+ + Malonyl-CoA in the cytosol. Acetyl-CoA:carbon-dioxide ligase (ADP-forming) (EC 6.4.1.2), no gene assigned.
- R-3-hydroxypalmitoyl-acyl-carrierprotein- <=> H2O + (2E)-Hexadecenoyl-[acp] in the cytosol. (3R)-3-Hydroxypalmitoyl-[acyl-carrier-protein] hydro-lyase (EC 2.3.1.85, 2.3.1.86, 4.2.1.61), no gene assigned.
- NADH + H+ + (2E)-Hexadecenoyl-[acp] => NAD + hexadecanoyl-acp in the cytosol. Hexadecanoyl-[acyl-carrier protein]:malonyl-CoA C-acyltransferase(decarboxylating, oxoacyl- and enoyl-reducing) (EC 1.3.1.9, 2.3.1.86), no gene assigned.
- (R)-3-Hydroxydecanoyl-[acyl-carrier protein] <=> H2O + H+ + (2E)-Decenoyl-[acp] in the cytosol. (3R)-3-Hydroxybutanoyl-[acyl-carrier-protein] hydro-lyase (EC 2.3.1.85, 2.3.1.86, 4.2.1.58), no gene assigned.
- NADH + 2 H+ + (2E)-Decenoyl-[acp] => NAD + Decanoyl-ACP in the cytosol. Decanoyl-[acyl-carrier protein]:malonyl-CoA C-acyltransferase(decarboxylating, oxoacyl- and enoyl-reducing) (EC 1.3.1.9, 2.3.1.86), no gene assigned.